# Nitrogen cycle - Myxococcus virescens
KEGG pathway mvh01310
Organism: Myxococcus virescens (Prokaryotes > Bacteria > Myxococcota > Myxococcus)
The steps and any description are KEGG's general ones. This genome's genes are matched to them by orthology.
Only part of this genome's gene assignments is listed here.
Class: Pathway map

This map is essentially the same as map00910 Nitrogen metabolism, but an emphasis here is how chemical compounds are transformed as a biogeochemical cycle and how different microorganisms are involved in specific transformation processes represented by KEGG module M numbers. They include: nitrogen fixation of converting atmospheric nitrogen to ammonia by diazotrophs, such as Rhizobium and Klebsiella, nitrification or oxidation of ammonia to nitrite and nitrate by denitrifying bacteria, such as Nitrosospira, denitrification or reduction of nitrate ultimately to molecular nitrogen by denitrifying bacteria, such as Pseudomonas, dissimilatory nitrate reduction from nitrate to ammonia by many bacteria including Enterobacteria, and annamox or anaerobic ammonium oxidation for conversion of nitrite and ammonium ion directly to molecular nitrogen by certain Planctomycetota. In the nitrogen cycle, eukaryotes are involved only in the energy-consuming assimilatory nitrate reduction. More details of organism groups responsible for each transformation step can be viewed from Taxonomy mapping.

Reactions:
  Nitrite => Ammonia. Ammonia + 2 H2O + 6 Ferricytochrome c <=> Nitrite + 6 Ferrocytochrome c + 6 H+ (R05712, EC 1.7.2.2). Catalysed by cytochrome c nitrite reductase small subunit: nrfH (ACN6A1_25340).
